2702.462 (emmamglass/bacterialvaginosis_interactions): Phenylalanine metabolism
Organism: Gardnerella vaginalis
6 reactions and 8 genes.
The model file names no subsystems; reactions are grouped by the subsystem or pathway that their identifiers have in BiGG, VMH, KEGG or MetaCyc, so a group may be only a fragment of its pathway.
Gene identifiers with a prefix, such as gva:HMPREF0424_0235, appear to be sequence matches in KEGG and can belong to other species.

1. Phenylalanine Transaminase (rxn38254_c), EC 2.6.1.1, 2.6.1.5, 2.6.1.57
   Phenylpyruvate + L-Glutamate <-> L-Phenylalanine + 2-Oxoglutarate  (cytosol)
   Genes: gva:HMPREF0424_0235 or gva:HMPREF0424_1220

2. Acetaldehyde Dehydrogenase (Acetylating) (rxn32711_c), EC 1.2.1.10
   Acetaldehyde + NAD + CoA <-> NADH + Acetyl-CoA + H+  (cytosol)
   Genes: gva:HMPREF0424_0254

3. 2-phenylacetamide amidohydrolase (rxn32389_c), EC 3.5.1.4
   2-Phenylacetamide + H2O + H+ <-> NH3 + PACT  (cytosol)
   Genes: lagg:B0E33_10030

4. Phenylacetate-Coa Ligase (rxn30045_c), EC 6.2.1.30
   PACT + ATP + CoA -> Phenylacetyl-CoA + PPi + AMP + 2 H+  (cytosol)
   Genes: dba:Dbac_1405 or dwd:DSCW_47150

5. Aldehyde:NADP+ oxidoreductase (rxn01841_c), EC 1.2.1.5
   H2O + NADP + alpha-Tolualdehyde <-> NADPH + H+ + PACT  (cytosol)

6. Phenylpyruvate keto-enol-isomerase (rxn01004_c), EC 5.3.2.1
   Phenylpyruvate <-> enol-Phenylpyruvate  (cytosol)
   Genes: tee:Tel_09965 or sye:Syncc9902_1470